One subsystem of SRR9220304.asm1 (Gibbons-Lab/2021_microbiome_course_data), a genome-scale metabolic model of an organism or community that the file does not name: 3 reactions and 1 gene.
The model file names no subsystems; reactions are grouped by the subsystem or pathway that their identifiers have in BiGG, VMH, KEGG or MetaCyc, so a group may be only a fragment of its pathway.

reaction | equation | compartment | EC | gene rule | PMID
Adenylate kinase (d form) | DAMP + DATP ⇌ 2 DADP | cytosol | - | k141_18_61 | -
Adenylate kinase | CMP + CTP ⇌ 2 CDP | cytosol | - | k141_18_61 | -
Adenylate kinase | CTP + DCMP ⇌ CDP + DCDP | cytosol | - | k141_18_61 | -

Subsystem: Nucleotides